guanine and guanosine salvage II in an organism or community that the file does not name
Subsystem of GCA_025148125.1 (dienerlab/2026_strain_course), a genome-scale metabolic model of an organism or community that the file does not name. It holds 19 reactions and 4 genes.

1. Adenosine ribohydrolase (rxn00927_c0), EC 3.2.2.1
   H2O + Adenosine -> Adenine + D-Ribose  (cytosol)
   Genes: CP102267_1_4089 or CP102267_1_553

2. Xanthosine ribohydrolase (rxn01545_c0), EC 3.2.2.1
   H2O + Xanthosine <-> D-Ribose + XAN  (cytosol)
   Genes: CP102267_1_4089 or CP102267_1_553

3. N-D-ribosylpurine ribohydrolase (rxn01683_c0), EC 3.2.2.1
   H2O + Nebularine <-> D-Ribose + Purine  (cytosol)
   Genes: CP102267_1_4089 or CP102267_1_553

4. N-D-ribosylpurine ribohydrolase (rxn15319_c0), EC 3.2.2.1
   H2O + Nebularine <-> Purine + beta-D-Ribofuranose  (cytosol)
   Genes: CP102267_1_4089 or CP102267_1_553

5. Adenosine ribohydrolase (rxn15162_c0), EC 3.2.2.1
   H2O + Adenosine <-> Adenine + beta-D-Ribofuranose  (cytosol)
   Genes: CP102267_1_4089 or CP102267_1_553

6. AMP:diphosphate phospho-D-ribosyltransferase (rxn00139_c0), EC 2.4.2.7
   PRPP + Adenine -> PPi + H+ + AMP  (cytosol)
   Genes: CP102267_1_2421

7. Guanosine ribohydrolase (rxn15229_c0), EC 3.2.2.1
   H2O + Guanosine <-> Guanine + beta-D-Ribofuranose  (cytosol)
   Genes: CP102267_1_4089 or CP102267_1_553

8. GMP:diphosphate 5-phospho-alpha-D-ribosyltransferase (rxn00915_c0), EC 2.4.2.22
   PRPP + Guanine -> PPi + H+ + GMP  (cytosol)
   Genes: CP102267_1_2421

9. Inosine ribohydrolase (rxn15248_c0), EC 3.2.2.1
   H2O + Inosine <-> HYXN + beta-D-Ribofuranose  (cytosol)
   Genes: CP102267_1_4089 or CP102267_1_553

10. IMP:diphosphate phospho-D-ribosyltransferase (rxn00836_c0), EC 2.4.2.8
   PRPP + HYXN -> PPi + H+ + IMP  (cytosol)

11. Xanthosine ribohydrolase (rxn15307_c0), EC 3.2.2.1
   H2O + Xanthosine <-> XAN + beta-D-Ribofuranose  (cytosol)
   Genes: CP102267_1_4089 or CP102267_1_553

12. XMP:pyrophosphate phosphoribosyltransferase (rxn01544_c0), EC 2.4.2.22
   PRPP + XAN -> PPi + H+ + XMP  (cytosol)
   Genes: CP102267_1_2920

13. N-Ribosylnicotinamide ribohydrolase (rxn00942_c0), EC 3.2.2.1
   H2O + N-Ribosylnicotinamide -> H+ + D-Ribose + Nicotinamide  (cytosol)
   Genes: CP102267_1_4089 or CP102267_1_553

14. Guanosine ribohydrolase (rxn01226_c0), EC 3.2.2.1
   H2O + Guanosine -> D-Ribose + Guanine  (cytosol)
   Genes: CP102267_1_4089 or CP102267_1_553

15. Inosine ribohydrolase (rxn01299_c0), EC 3.2.2.1
   H2O + Inosine -> D-Ribose + HYXN  (cytosol)
   Genes: CP102267_1_4089 or CP102267_1_553

16. 6-thioinosine 5'-monophosphate:diphosphate phospho-D-ribosyltransferase (rxn11765_c0), EC 2.4.2.8
   PRPP + Mercaptopurine <-> PPi + 6-Thioinosine 5'-monophosphate  (cytosol)

17. 6-methylthiopurine 5'-monophosphate ribonucleotide:diphosphate phospho-D-ribosyltransferase (rxn11766_c0), EC 2.4.2.8
   PRPP + 6-Methylmercaptopurine -> PPi + 6-Methylthioinosine-5'-monophosphate  (cytosol)

18. 6-thioguanosine monophosphate:diphosphate phospho-D-ribosyltransferase (rxn11773_c0), EC 2.4.2.8
   PRPP + Thioguanine <-> PPi + 6-Thioguanosine monophosphate  (cytosol)

19. N-ribosylnicotinamide ribohydrolase (rxn15165_c0), EC 3.2.2.1
   H2O + N-Ribosylnicotinamide -> H+ + Nicotinamide + beta-D-Ribofuranose  (cytosol)
   Genes: CP102267_1_4089 or CP102267_1_553